light reactions in Arabidopsis thaliana
Subsystem of PlantCellRBA_with_BIGGid (RBAgroup/RBA-models), a genome-scale metabolic model of Arabidopsis thaliana. It holds 5 reactions and 72 genes.

- 4 Photon [chloroplast] + 2 Oxidized plastoquinone [chloroplast] + 2 H2O, water [chloroplast] + 4 H+, proton [chloroplast] => 2 Reduced plastoquinone [chloroplast] + O2, oxygen [chloroplast] + 4 H+, proton [lumen]. photosystem II (EC 1.10.3.9), encoded by (psbA and psbB and psbC and psbD and psbE and psbF and psbH and psbI and psbJ and psbK and psbL and psbM and psbN and PSBO2 and PSBP-1 and PSBQA and PSBR and NPQ4 and psbT and PSBTN and PSBW and PSBX and PSBY and psbZ) or (psbA and psbB and psbC and psbD and psbE and psbF and psbH and psbI and psbJ and psbK and psbL and psbM and psbN and PSBO1 and PSBP-1 and PSBQA and PSBR and NPQ4 and psbT and PSBTN and PSBW and PSBX and PSBY and psbZ) or (psbA and psbB and psbC and psbD and psbE and psbF and psbH and psbI and psbJ and psbK and psbL and psbM and psbN and PSBO2 and PSBP-2 and PSBQA and PSBR and NPQ4 and psbT and PSBTN and PSBW and PSBX and PSBY and psbZ) or (psbA and psbB and psbC and psbD and psbE and psbF and psbH and psbI and psbJ and psbK and psbL and psbM and psbN and PSBO1 and PSBP-2 and PSBQA and PSBR and NPQ4 and psbT and PSBTN and PSBW and PSBX and PSBY and psbZ) or (psbA and psbB and psbC and psbD and psbE and psbF and psbH and psbI and psbJ and psbK and psbL and psbM and psbN and PSBO2 and PSBP-1 and PSBQ-2 and PSBR and NPQ4 and psbT and PSBTN and PSBW and PSBX and PSBY and psbZ) or (psbA and psbB and psbC and psbD and psbE and psbF and psbH and psbI and psbJ and psbK and psbL and psbM and psbN and PSBO1 and PSBP-1 and PSBQ-2 and PSBR and NPQ4 and psbT and PSBTN and PSBW and PSBX and PSBY and psbZ) or (psbA and psbB and psbC and psbD and psbE and psbF and psbH and psbI and psbJ and psbK and psbL and psbM and psbN and PSBO2 and PSBP-2 and PSBQ-2 and PSBR and NPQ4 and psbT and PSBTN and PSBW and PSBX and PSBY and psbZ) or (psbA and psbB and psbC and psbD and psbE and psbF and psbH and psbI and psbJ and psbK and psbL and psbM and psbN and PSBO1 and PSBP-2 and PSBQ-2 and PSBR and NPQ4 and psbT and PSBTN and PSBW and PSBX and PSBY and psbZ) or (psbA and psbB and psbC and psbD and psbE and psbF and psbH and psbI and psbJ and psbK and psbL and psbM and psbN and PSBO2 and PSBP-1 and PSBQA and PSBR and NPQ4 and psbT and AT1G51400 and PSBW and PSBX and PSBY and psbZ) or (psbA and psbB and psbC and psbD and psbE and psbF and psbH and psbI and psbJ and psbK and psbL and psbM and psbN and PSBO1 and PSBP-1 and PSBQA and PSBR and NPQ4 and psbT and AT1G51400 and PSBW and PSBX and PSBY and psbZ) or (psbA and psbB and psbC and psbD and psbE and psbF and psbH and psbI and psbJ and psbK and psbL and psbM and psbN and PSBO2 and PSBP-2 and PSBQA and PSBR and NPQ4 and psbT and AT1G51400 and PSBW and PSBX and PSBY and psbZ) or (psbA and psbB and psbC and psbD and psbE and psbF and psbH and psbI and psbJ and psbK and psbL and psbM and psbN and PSBO1 and PSBP-2 and PSBQA and PSBR and NPQ4 and psbT and AT1G51400 and PSBW and PSBX and PSBY and psbZ) or (psbA and psbB and psbC and psbD and psbE and psbF and psbH and psbI and psbJ and psbK and psbL and psbM and psbN and PSBO2 and PSBP-1 and PSBQ-2 and PSBR and NPQ4 and psbT and AT1G51400 and PSBW and PSBX and PSBY and psbZ) or (psbA and psbB and psbC and psbD and psbE and psbF and psbH and psbI and psbJ and psbK and psbL and psbM and psbN and PSBO1 and PSBP-1 and PSBQ-2 and PSBR and NPQ4 and psbT and AT1G51400 and PSBW and PSBX and PSBY and psbZ) or (psbA and psbB and psbC and psbD and psbE and psbF and psbH and psbI and psbJ and psbK and psbL and psbM and psbN and PSBO2 and PSBP-2 and PSBQ-2 and PSBR and NPQ4 and psbT and AT1G51400 and PSBW and PSBX and PSBY and psbZ) or (psbA and psbB and psbC and psbD and psbE and psbF and psbH and psbI and psbJ and psbK and psbL and psbM and psbN and PSBO1 and PSBP-2 and PSBQ-2 and PSBR and NPQ4 and psbT and AT1G51400 and PSBW and PSBX and PSBY and psbZ).
- 14 H+, proton [lumen] + 3 ADP [chloroplast] + 3 Orthophosphate [chloroplast] <=> 3 H2O, water [chloroplast] + 11 H+, proton [chloroplast] + 3 ATP [chloroplast]. ATPase_h (EC 7.1.2.2), encoded by (atpA and atpB and ATPC2 and ATPD and atpE and atpI and atpH and atpF and PDE334) or (atpA and atpB and ATPC1 and ATPD and atpE and atpI and atpH and atpF and PDE334) or (atpA and atpB and ATPC2 and ATPD and atpE and atpI and atpH and atpF and atpF) or (atpA and atpB and ATPC1 and ATPD and atpE and atpI and atpH and atpF and atpF) or (atpA and atpB and ATPC2 and ATPD and atpE and atpI and atpH and atpF and atp8) or (atpA and atpB and ATPC1 and ATPD and atpE and atpI and atpH and atpF and atp8).
- 2 H+, proton [chloroplast] + Reduced plastoquinone [chloroplast] + 2 Oxidized plastocyanin [chloroplast] => Oxidized plastoquinone [chloroplast] + 4 H+, proton [lumen] + 2 Reduced plastocyanin [chloroplast]. cytochrom b6f complex (EC 7.1.1.6), encoded by (petA and petB and PETC and petD and petG and petL and AT2G26500 and petN and DRT112) or (petA and petB and PETC and petD and petG and petL and AT2G26500 and petN and PETE1).
- Photon + Reduced plastocyanin + Oxidized ferredoxin => Oxidized plastocyanin + Reduced ferredoxin in the chloroplast. photosystem I (EC 1.97.1.12), encoded by (psaA and psaB and psaC and PSAD-1 and PSAE-1 and PSAF and PSAG and PSAH-1 and psaI and psaJ and PSAK and PSAL and PSAN and PSAO and PSI-P and FED A) or (psaA and psaB and psaC and PSAD-2 and PSAE-1 and PSAF and PSAG and PSAH-1 and psaI and psaJ and PSAK and PSAL and PSAN and PSAO and PSI-P and FED A) or (psaA and psaB and psaC and PSAD-1 and PSAE-2 and PSAF and PSAG and PSAH-1 and psaI and psaJ and PSAK and PSAL and PSAN and PSAO and PSI-P and FED A) or (psaA and psaB and psaC and PSAD-2 and PSAE-2 and PSAF and PSAG and PSAH-1 and psaI and psaJ and PSAK and PSAL and PSAN and PSAO and PSI-P and FED A) or (psaA and psaB and psaC and PSAD-1 and PSAE-1 and PSAF and PSAG and PSAH2 and psaI and psaJ and PSAK and PSAL and PSAN and PSAO and PSI-P and FED A) or (psaA and psaB and psaC and PSAD-2 and PSAE-1 and PSAF and PSAG and PSAH2 and psaI and psaJ and PSAK and PSAL and PSAN and PSAO and PSI-P and FED A) or (psaA and psaB and psaC and PSAD-1 and PSAE-2 and PSAF and PSAG and PSAH2 and psaI and psaJ and PSAK and PSAL and PSAN and PSAO and PSI-P and FED A) or (psaA and psaB and psaC and PSAD-2 and PSAE-2 and PSAF and PSAG and PSAH2 and psaI and psaJ and PSAK and PSAL and PSAN and PSAO and PSI-P and FED A).
- H+, proton + 2 Reduced ferredoxin + NADP+ => 2 Oxidized ferredoxin + NADPH in the chloroplast. ferredoxin-NADP reductase (EC 1.18.1.2), encoded by (FNR1 and FNR2) or (RFNR2 and FNR2) or (RFNR1 and FNR2).